Organism: Saccharomyces cerevisiae S288C
Source: YMDB

## Reactions of these enzymes among the pathway's metabolites
1. PA(10:0/15:1(11Z)) + Hydrogen Ion + Cytidine triphosphate => Pyrophosphate + CDP-DG(10:0/15:1(11Z)); enzyme: Phosphatidate cytidylyltransferase (CDS1), Phosphatidate cytidylyltransferase, mitochondrial (TAM41)
2. CDP-DG(10:0/15:1(11Z)) + Glycerol 3-phosphate => PGP(16:0/16:0) + Hydrogen Ion + Cytidine monophosphate; enzyme: CDP-diacylglycerol--glycerol-3-phosphate 3-phosphatidyltransferase (PGS1)
3. PGP(16:0/16:0) + water => phosphate + PG(16:0/16:0); enzyme: Phosphatidylglycerophosphatase GEP4, mitochondrial (GEP4)
4. PG(16:0/16:0) + CDP-DG(20:0/27:1(11Z)) => Cytidine monophosphate + Hydrogen Ion + CL(10:0/15:1(11Z)/20:0/27:1(11Z)); enzyme: Cardiolipin synthase (CRD1)
5. CL(10:0/15:1(11Z)/20:0/27:1(11Z)) => 1-MLCL(0:0/16:0/16:0/16:0); enzyme: Cld1p (N1P9W4)
6. 2-MLCL(16:0/16:0/16:0/0:0) => CL(10:0/15:1(11Z)/20:0/27:1(11Z)); enzyme: Taz1p (N1NWI7)

## Proteins
Probable 1-acyl-sn-glycerol-3-phosphate acyltransferase (SLC1, YDL052C, P33333); Glycerol-3-phosphate O-acyltransferase 1 (GPT1, YBL011W, P32784); Glycerol-3-phosphate O-acyltransferase 2 (GPT2, YKR067W, P36148); Lysophospholipid acyltransferase (ALE1, YOR175C, Q08548); CDP-diacylglycerol--glycerol-3-phosphate 3-phosphatidyltransferase (PGS1, YCL004W, P25578); Phosphatidate cytidylyltransferase (CDS1, YBR029C, P38221); Cardiolipin synthase (CRD1, YDL142C, Q07560); Lipase 5 (TGL5, YOR081C, Q12043); Lipase 4 (TGL4, YKR089C, P36165); Phosphatidylglycerophosphatase GEP4, mitochondrial (GEP4, YHR100C, P38812); Taz1p (N1NWI7); Cld1p (N1P9W4); Mitochondrial distribution and morphology protein 35 (MDM35, YKL053C-A, O60200); Mitochondrial distribution and morphology protein 10 (MDM10, YAL010C, P18409); Maintenance of mitochondrial morphology protein 1 (MMM1, YLL006W, P41800); Mitochondrial distribution and morphology protein 34 (MDM34, YGL219C, P53083); Phosphatidate cytidylyltransferase, mitochondrial (TAM41, YGR046W, P53230); Protein UPS1, mitochondrial (UPS1, YLR193C, Q05776); Lysophosphatidic acid:oleoyl-CoA acyltransferase 1 (LOA1, YPR139C, Q06508); Mitochondrial distribution and morphology protein 12 (MDM12, YOL009C, Q92328)

## Metabolites
Coenzyme A; Glycerol 3-phosphate; Pyrophosphate; LPA(16:0/0:0); Cytidine triphosphate; Palmityl-CoA; Dihydroxyacetone phosphate; Cytidine monophosphate; NADPH; NADP; hexadec-2-enoyl-CoA; palmitoyl-CoA; hydron; water; phosphate; PA(16:0/16:1(9Z)); CL(10:0/15:1(11Z)/20:0/27:1(11Z)); 1-MLCL(0:0/16:0/16:0/16:0); 2-MLCL(16:0/16:0/16:0/0:0); CDP-DG(10:0/15:1(11Z)); CDP-DG(20:0/27:1(11Z)); PA(10:0/15:1(11Z)); PGP(16:0/16:0); PG(16:0/16:0); Glycerone phosphate

Pathway: Cardiolipin Biosynthesis CL(10:0/15:1(11Z)/20:0/27:1(11Z)) (PW004993)